Ac/N-end rule pathway in Opitutus sp. GAS368
Subsystem of Opitutus_sp_GAS368 (AuReMe/HoloInteract), a genome-scale metabolic model of Opitutus sp. GAS368. It holds 6 reactions and 1 gene.

reaction | equation | compartment | EC | gene rule | PMID
type I methionyl aminopeptidase | an N-terminal-L-methionyl-L-alanyl-[protein] + H2O -> an N-terminal L-alanyl-[protein] + L-methionine | cytosol | - | BLU29_RS04055 | -
type I methionyl aminopeptidase | an N-terminal-L-methionyl-L-cysteinyl-[protein] + H2O -> an N-terminal L-cysteinyl-[protein] + L-methionine | cytosol | - | BLU29_RS04055 | -
type I methionyl aminopeptidase | an N-terminal-L-methionyl-glycyl-[protein] + H2O -> an N-terminal glycyl-[protein] + L-methionine | cytosol | - | BLU29_RS04055 | -
type I methionyl aminopeptidase | an N-terminal-L-methionyl-L-seryl-[protein] + H2O -> an N-terminal L-seryl-[protein] + L-methionine | cytosol | - | BLU29_RS04055 | -
type I methionyl aminopeptidase | an N-terminal-L-methionyl-L-threonyl-[protein] + H2O -> an N-terminal L-threonyl-[protein] + L-methionine | cytosol | - | BLU29_RS04055 | -
type I methionyl aminopeptidase | an N-terminal-L-methionyl-L-valyl-[protein] + H2O -> an N-terminal L-valyl-[protein] + L-methionine | cytosol | - | BLU29_RS04055 | -